One subsystem of Path2Models BMID000000140933, a genome-scale metabolic model of Mycobacterium tuberculosis (strain F11): 3 reactions and 8 genes.
The model assigns no subsystems; reactions are grouped by the KEGG pathway of their KEGG reaction, so a group may be only a fragment of its pathway. Arrows are two-way because the pipeline did not curate directions.

- H(+) + NADH(2-) + retinal <=> all-trans-retinol + NAD(+) in the intracellular. retinol:NAD+ oxidoreductase (EC 1.1.1.1, 1.1.1.105), encoded by TBFG_10163 or TBFG_10776 or TBFG_11563 or TBFG_11890 or TBFG_13103. KEGG R02124.
- H(+) + retinal + NADPH <=> all-trans-retinol + NADP(+) in the intracellular. retinol: NADP+ oxidoreductase (EC 1.1.1.-, 1.1.1.105, 1.1.1.300), encoded by TBFG_10163 or TBFG_10776 or TBFG_11563 or TBFG_11890 or TBFG_13103. KEGG R08379.
- H2O + all-trans-retinyl palmitate <=> H(+) + palmitate + all-trans-retinol in the intracellular. retinyl-palmitate palmitohydrolase (EC 3.1.1.-, 3.1.1.1, 3.1.1.13, 3.1.1.21, 3.1.1.3, 3.1.1.64), encoded by MetaCyc_GH7I_1143_MONOMER or MetaCyc_GH7I_2100_MONOMER or MetaCyc_GH7I_2528_MONOMER. KEGG R02368.

Genes: TBFG_10163, TBFG_10776, TBFG_11563, TBFG_11890, TBFG_13103, MetaCyc_GH7I_1143_MONOMER, MetaCyc_GH7I_2100_MONOMER, MetaCyc_GH7I_2528_MONOMER

Subsystem: Retinol metabolism